Sulfur metabolism - Halanaeroarchaeum sulfurireducens M27-SA2
KEGG pathway hsf00920
Organism: Halanaeroarchaeum sulfurireducens M27-SA2 (Prokaryotes > Archaea > Methanobacteriota > Halanaeroarchaeum)
Projected from a reference pathway through KEGG orthologs, so not all of it need apply to this organism.
Class: Metabolism > Energy metabolism

Sulfur is an essential element for life and the metabolism of organic sulfur compounds plays an important role in the global sulfur cycle. Sulfur occurs in various oxidation states ranging from +6 in sulfate to -2 in sulfide (H2S). Sulfate reduction can occur in both an energy consuming assimilatory pathway and an energy producing dissimilatory pathway. The assimilatory pathway, which is found in a wide range of organisms, produces reduced sulfur compounds for the biosynthesis of S-containing amino acids and does not lead to direct excretion of sulfide. In the dissimilatory pathway, which is restricted to obligatory anaerobic bacterial and archaeal lineages, sulfate (or sulfur) is the terminal electron acceptor of the respiratory chain producing large quantities of inorganic sulfide. Both pathways start from the activation of sulfate by reaction with ATP to form adenylyl sulfate (APS). In the assimilatory pathway APS is converted to 3'-phosphoadenylyl sulfate (PAPS) and then reduced to sulfite, and sulfite is further reduced to sulfide by the assimilatory sulfite reductase. In the dissimilatory pathway APS is directly reduced to sulfite, and sulfite is further reduced to sulfide by the dissimilatory sulfite reductase. The capacity for oxidation of sulfur is quite widespread among bacteria and archaea, comprising phototrophs and chemolithoautotrophs. The SOX (sulfur-oxidation) system is a well-known sulfur oxidation pathway and is found in both photosynthetic and non-photosynthetic sulfur-oxidizing bacteria. Green sulfur bacteria and purple sulfur bacteria carry out anoxygenic photosynthesis with reduced sulfur compounds such as sulfide and elemental sulfur, as well as thiosulfate (in some species with the SOX system), as the electron donor for photoautotrophic growth. In some chemolithoautotrophic sulfur oxidizers (such as Thiobacillus denitrificans), it has been suggested that dissimilatory sulfur reduction enzymes operate in the reverse direction, forming a sulfur oxidation pathway from sulfite to APS and then to sulfate.

## Cysteine biosynthesis, serine => cysteine (module M00021, complete in this genome)
1) L-Serine => O-Acetyl-L-serine. L-Serine + Acetyl-CoA <=> O-Acetyl-L-serine + CoA (R00586, EC 2.3.1.30). Catalysed by serine O-acetyltransferase: cysE (HLASA_1278).
2) O-Acetyl-L-serine + Hydrogen sulfide => L-Cysteine. O-Acetyl-L-serine + Hydrogen sulfide <=> L-Cysteine + Acetate (R00897, EC 2.5.1.47). Catalysed by cysteine synthase: cysK (HLASA_1279).

## Further reactions
  3'-Phosphoadenylyl sulfate => Sulfite. Thioredoxin + 3'-Phosphoadenylyl sulfate <=> Thioredoxin disulfide + Sulfite + Adenosine 3',5'-bisphosphate (R02021, EC 1.8.4.8). Catalysed by phosphoadenosine phosphosulfate reductase: HLASA_1527.
  Hydrogen sulfide => Polysulfide. n Hydrogen sulfide + n Quinone <=> Polysulfide + n Hydroquinone (R10152, EC 1.8.5.4). Catalysed by sulfide:quinone oxidoreductase: HLASA_2138.
  Sulfite => Sulfate. Sulfite + Quinone + H2O <=> Sulfate + Hydroquinone (R11487, EC 1.8.5.6). Catalysed by sulfite dehydrogenase (quinone) subunit SoeB: HLASA_0691.
  Thiosulfate <=> Hydrogen sulfide + Sulfite. Thiosulfate + Menaquinol <=> Sulfite + Hydrogen sulfide + Menaquinone (R10149, EC 1.8.5.5). Catalysed by thiosulfate reductase / polysulfide reductase chain A: HLASA_1275.
  Sulfur => Hydrogen sulfide. Hydrogen sulfide + NAD+ <=> Sulfur + NADH + H+ (R10419, EC 1.8.1.18). Catalysed by CoA-dependent NAD(P)H sulfur oxidoreductase: HLASA_1253.
  Sulfur => Hydrogen sulfide. Hydrogen sulfide + NADP+ <=> Sulfur + NADPH + H+ (R10438, EC 1.8.1.18). Catalysed by CoA-dependent NAD(P)H sulfur oxidoreductase: HLASA_1253.
  L-Homoserine => O-Succinyl-L-homoserine. Succinyl-CoA + L-Homoserine <=> CoA + O-Succinyl-L-homoserine (R01777, EC 2.3.1.46). Catalysed by homoserine O-acetyltransferase/O-succinyltransferase: metA (HLASA_2186).

## Other genes on the map
  ssuA (HLASA_1031): putative sulfonate ABC transporter periplasmic substrate-binding protein [K15553]
  ssuC (HLASA_1033): putative sulfonate ABC transporter permease [K15554]
  ssuB (HLASA_1034): putative sulfonate ABC transporter ATP-binding protein [K15555; EC 7.6.2.14]

## Modules complete in this genome
  Cysteine biosynthesis, serine => cysteine (M00021)
  Sulfur reduction, sulfur => sulfide (M00986)
